EMBL GEMs Streptococcus pneumoniae R6: Exchange and demand reactions
Organism: Streptococcus pneumoniae R6
126 reactions.

Boundary reactions, extracellular space, both ways: (R)-Propane-1,2-diol; D-Glucose; H2O; 1,4-alpha-D-glucan; H+; 2 Hydroxymethyl phenol; 2-Phosphoglycolate; L-Leucine; 4-Hydroxybenzaldehyde; 4-Hydroxybenzoate; L-Alanine; Chloride; 5-Methylthio-D-ribose; Dextrin; L Arabinitol; Acetaldehyde; Choline; N-Acetyl-D-mannosamine; Phosphate; Ammonium; Adenine; D-Alanyl-D-alanine; D-Alanine; L-Glutamine; L-Serine; L-Threonine; L-Arginine; Cys-Gly; Maltose; Maltotriose; D Arabinose; Fe3+; Arbutin; L-Lysine; Ornithine; L-Ascorbate; Potassium; L-Proline; Cellobiose; Methanol; Alpha Methyl D glucoside; Beta Methylglucoside; Butyrate (n-C4:0); Benzaldehyde; Benzoate; Calcium; 1,5-Diaminopentane; Magnesium; Mn2+; Co2+; Zinc; Succinate; Formate; CO2; Coenzyme A; L-Carnitine; Cytosine; Cu2+; O2; L-Glutamate; Deoxycytidine; 2-Dehydro-3-deoxy-D-gluconate; Ethanolamine; Fe2+; D-Fructose; L-Fucose; Sn-Glycero-3-phosphoethanolamine; Reduced glutathione; D-Glucuronate; Glycerol 3-phosphate; D-Glyceraldehyde; Glycine betaine; Glycerol; Oxidized glutathione; Hydrogen peroxide; Guanine; Hydrogen sulfide; L-Histidine; 4-Hydroxyphenylacetate; Hydroquinone; Hypoxanthine; L-Isoleucine; Lactose; Two linked disacharide pentapeptide murein units (uncrosslinked, middle of chain); Two disacharide linked murein units, pentapeptide crosslinked tetrapeptide (A2pm->D-ala) (middle of chain); Two disacharide linked murein units, pentapeptide corsslinked tripeptide (A2pm->A2pm) (middle of chain); Three linked disacharide pentapeptide murein units (uncrosslinked, middle of chain); Three disacharide linked murein units (pentapeptide crosslinked tetrapeptide (A2pm->D-ala) tetrapeptide corsslinked tetrapeptide (A2pm->D-ala)) (middle of chain); Two disacharide linked murein units, tetrapeptide corsslinked tetrapeptide (A2pm->D-ala) (middle of chain); Three disacharide linked murein units (tetrapeptide crosslinked tetrapeptide (A2pm->D-ala) & tetrapeptide corsslinked tetrapeptide (A2pm->D-ala)) (middle of chain); Two linked disacharide pentapeptide and tetrapeptide murein units (uncrosslinked, middle of chain); Two linked disacharide tetrapeptide murein units (uncrosslinked, middle of chain); Two linked disacharide tetrapeptide and tripeptide murein units (uncrosslinked, middle of chain); Two linked disacharide pentapeptide and tripeptide murein units (uncrosslinked, middle of chain); Melibiose; L-Methionine; L methionine R oxide; D-Mannitol; Undecaprenyl-diphospho-N-acetylmuramoyl-(N-acetylglucosamine)-L-ala-D-glu-meso-2,6-diaminopimeloyl-D-ala-D-ala; Undecaprenyl diphosphate; NMN; Nicotinamide; Nitrite; Undecaprenyl diphosphate galactose-rhamnose-mannose-abequose-acetyl; Phthiocerol dimycocerosate A (Mtb); (R)-Pantothenate; O-Phospho-L-serine; Putrescine; Pullulan (n=1200 repeat units, alpha-1,4 and alph-1,6 bounds); Pyruvate; Urate; L-Valine; Raffinose; Spermidine; Urea; D-Ribose; Salicin; Sulfur; Sucrose; Thiamin; Trehalose; Uracil; Xanthine.

Boundary reactions, cytosol, leaves the system: 5'-deoxyribose; Lipoate (protein bound); (2R,4S)-2-methyl-2,3,3,4-tetrahydroxytetrahydrofuran.